Folate biosynthesis in Prevotella sp. P5-108
Subsystem of 2024225.0 (lanl/friendlyNets), a genome-scale metabolic model of Prevotella sp. P5-108. It holds 13 reactions and 10 genes.
The model file names no subsystems; reactions are grouped by the subsystem or pathway that their identifiers have in BiGG, VMH, KEGG or MetaCyc, so a group may be only a fragment of its pathway.

1. chorismate:L-glutamine aminotransferase, EC 2.6.1.85
   L-Glutamine + Chorismate <=> ADC + L-Glutamate  (cytosol)
   Genes: WP_022311548.1

2. 7,8-dihydropteroate:L-glutamate ligase (ADP-forming), EC 6.3.2.12, 6.3.2.17
   ATP + L-Glutamate + Dihydropteroate => ADP + Phosphate + H+ + Dihydrofolate  (cytosol)
   Genes: WP_094385391.1 and WP_094385391.1

3. Tetrahydrofolate:L-glutamate gamma-ligase (ADP-forming), EC 6.3.2.17
   ATP + L-Glutamate + Tetrahydrofolate => THF-L-glutamate + ADP + Phosphate + H+  (cytosol)
   Genes: WP_094385391.1

4. GTP 8,9-hydrolase, EC 3.5.4.16
   H2O + GTP => Formamidopyrimidine nucleoside triphosphate  (cytosol)
   Genes: WP_022309795.1

5. formamidopyrimidine nucleoside triphosphate amidohydrolase, EC 3.5.4.16
   Formamidopyrimidine nucleoside triphosphate + H2O <=> 2,5-Diaminopyrimidine nucleoside triphosphate + Formate + H+  (cytosol)
   Genes: WP_022309795.1

6. 2,5-Diaminopyrimidine nucleoside triphosphate mutase, EC 3.5.4.16
   2,5-Diaminopyrimidine nucleoside triphosphate <=> 2,5-Diamino-6-(5'-triphosphoryl-3',4'-trihydroxy-2'-oxopentyl)- amino-4-oxopyrimidine  (cytosol)
   Genes: WP_022309795.1

7. 2-Amino-4-hydroxy-6-(erythro-1,2,3-trihydroxypropyl) dihydropteridine triphosphate hydrolase, EC 3.5.4.16
   2,5-Diamino-6-(5'-triphosphoryl-3',4'-trihydroxy-2'-oxopentyl)- amino-4-oxopyrimidine => 7,8-Dihydroneopterin 3'-triphosphate + H2O  (cytosol)
   Genes: WP_094466558.1 or WP_022309795.1

8. 2-Amino-4-hydroxy-6-(erythro-1,2,3-trihydroxypropyl) dihydropteridine triphosphate phosphohydrolase (alkaline optimum), EC 3.1.3.1
   3 H2O + 7,8-Dihydroneopterin 3'-triphosphate => 3 Phosphate + 3 H+ + Dihydroneopterin  (cytosol)
   Genes: WP_094385003.1 or WP_094388515.1

9. 2-amino-4-hydroxy-6-(D-erythro-1,2,3-trihydroxypropyl)-7,8-dihydropteridine glycolaldehyde-lyase, EC 4.1.2.25
   Dihydroneopterin <=> Glycolaldehyde + 6-hydroxymethyl dihydropterin  (cytosol)
   Genes: WP_022309784.1

10. ATP:2-amino-4-hydroxy-6-hydroxymethyl-7,8-dihydropteridine 6'-pyrophosphotransferase, EC 2.7.6.3
   ATP + 6-hydroxymethyl dihydropterin => AMP + H+ + 2-Amino-4-hydroxy-6-hydroxymethyl-7-8-dihydropteridinediphosphate  (cytosol)
   Genes: WP_094421078.1

11. 2-amino-4-hydroxy-6-hydroxymethyl-7,8-dihydropteridine-diphosphate:4-aminobenzoate 2-amino-4-hydroxydihydropteridine-6-methenyltransferase, EC 2.5.1.15
   ABEE + 2-Amino-4-hydroxy-6-hydroxymethyl-7-8-dihydropteridinediphosphate => PPi + H+ + Dihydropteroate  (cytosol)
   Genes: WP_094466080.1 or WP_094421078.1

12. 2-amino-4-hydroxy-6-hydroxymethyl-7,8-dihydropteridine:4-aminobenzoate 2-amino-4-hydroxydihydropteridine-6-methenyltransferase, EC 2.5.1.15
   ABEE + 6-hydroxymethyl dihydropterin <=> H2O + Dihydropteroate  (cytosol)
   Genes: WP_094466080.1 or WP_094421078.1

13. 7-aminomethyl-7-carbaguanine:NADP+ oxidoreductase, EC 1.7.1.13
   Base Q + 2 NADP <=> 7-Cyano-7-deazaguanine + 2 NADPH + 3 H+  (cytosol)
   Genes: WP_022311619.1